Path2Models BMID000000142440: genome-scale metabolic model of Helicobacter pylori Aklavik86
Generated automatically from KEGG and MetaCyc with the SuBliMinaL Toolbox for the Path2Models project (PMID 24180668). The file also holds 665 placeholder transport steps without genes, one for each metabolite, which are not listed.

The model has 581 reactions, 1272 metabolites and 325 genes. Metabolites by compartment: intracellular 620, extracellular 619, biomass 33.
The model assigns no subsystems; reactions are grouped by the KEGG pathway of their KEGG reaction, so a group may be only a fragment of its pathway. Arrows are two-way because the pipeline did not curate directions.

Subsystems (reactions, genes):
- Purine metabolism: 58, 38
- Fatty acid biosynthesis: 42, 10
- Pyrimidine metabolism: 38, 34
- Glycolysis / Gluconeogenesis: 29, 22
- Arginine and proline metabolism: 27, 15
- Phenylalanine, tyrosine and tryptophan biosynthesis: 27, 17
- Amino sugar and nucleotide sugar metabolism: 26, 22
- Aminoacyl-tRNA biosynthesis: 23, 26
- Alanine, aspartate and glutamate metabolism: 22, 14
- Cysteine and methionine metabolism: 21, 17
- Pyruvate metabolism: 20, 23
- Lipopolysaccharide biosynthesis: 20, 18
- Methane metabolism: 18, 17
- Pentose phosphate pathway: 18, 14
- Citrate cycle (TCA cycle): 18, 15
- Folate biosynthesis: 18, 10
- Carbon fixation pathways in prokaryotes: 16, 25
- Terpenoid backbone biosynthesis: 16, 11
- Pantothenate and CoA biosynthesis: 16, 10
- Biotin metabolism: 16, 10
- Glycine, serine and threonine metabolism: 15, 13
- Glyoxylate and dicarboxylate metabolism: 14, 10
- Glycerophospholipid metabolism: 14, 11
- Carbon fixation in photosynthetic organisms: 13, 11
- Lysine biosynthesis: 13, 11
- Peptidoglycan biosynthesis: 13, 9
- Reactions with no subsystem: 12, 21
- Nicotinate and nicotinamide metabolism: 12, 7
- Porphyrin and chlorophyll metabolism: 12, 13
- Valine, leucine and isoleucine biosynthesis: 11, 2
- Fructose and mannose metabolism: 10, 7
- Glutathione metabolism: 10, 5
- Valine, leucine and isoleucine degradation: 9, 12
- Ubiquinone and other terpenoid-quinone biosynthesis: 9, 5
- One carbon pool by folate: 9, 5
- Nitrogen metabolism: 9, 7
- Riboflavin metabolism: 9, 6
- Propanoate metabolism: 8, 13
- D-Glutamine and D-glutamate metabolism: 6, 6
- Starch and sucrose metabolism: 5, 4
- Galactose metabolism: 5, 4
- Butanoate metabolism: 5, 10
- Biosynthesis of unsaturated fatty acids: 5, 4
- Cyanoamino acid metabolism: 5, 3
- Taurine and hypotaurine metabolism: 5, 6
- Phenylalanine metabolism: 5, 2
- Selenocompound metabolism: 5, 5
- Thiamine metabolism: 5, 3
- Glycerolipid metabolism: 4, 4
- Glucosinolate biosynthesis: 3, 1
- beta-Alanine metabolism: 3, 3
- Tyrosine metabolism: 3, 1
- Vitamin B6 metabolism: 3, 3
- Pentose and glucuronate interconversions: 2, 2
- Fatty acid degradation: 2, 1
- Synthesis and degradation of ketone bodies: 2, 3
- Benzoate degradation: 2, 3
- Tryptophan metabolism: 2, 3
- Sulfur metabolism: 2, 2
- Tropane, piperidine and pyridine alkaloid biosynthesis: 2, 1
- Novobiocin biosynthesis: 2, 2
- Isoquinoline alkaloid biosynthesis: 2, 1
- D-Alanine metabolism: 2, 2
- Streptomycin biosynthesis: 2, 2
- Inositol phosphate metabolism: 1, 1
- Fatty acid elongation: 1, 1
- Lysine degradation: 1, 1
- Atrazine degradation: 1, 4
- Dioxin degradation: 1, 2
- Benzoxazinoid biosynthesis: 1, 1
- Butirosin and neomycin biosynthesis: 1, 1
- Tetracycline biosynthesis: 1, 4
- Aflatoxin biosynthesis: 1, 4
- Arachidonic acid metabolism: 1, 1
- Zeatin biosynthesis: 1, 1
- Xylene degradation: 1, 2
- Biosynthesis of ansamycins: 1, 1
- Phosphonate and phosphinate metabolism: 1, 1
- Nitrotoluene degradation: 1, 4

Biomass reaction BIOMASS_REACTION: glycine + L-tyrosine zwitterion + L-aspartate(1-) + L-lysinium(1+) + L-threonine zwitterion + L-isoleucine zwitterion + L-leucine zwitterion + L-valine zwitterion + L-argininium(1+) + L-asparagine zwitterion + glutamate(1-) + L-glutamine zwitterion + L-proline + L-histidine zwitterion + L-alanine zwitterion + L-serine + L-cysteine zwitterion + L-methionine zwitterion + L-phenylalanine + L-tryptophan zwitterion + AMP + GMP(3-) + CMP + UMP(2-) + dAMP + dGMP(2-) + dCMP(2-) + dTMP + glycogen + ATP => ADP + phosphate + biomass